One subsystem of C_acetobutylicum (DriesClose/Validation-PaRMMoSaHN), a genome-scale metabolic model of an organism or community that the file does not name: 5 reactions and 3 genes.

reaction | equation | compartment | EC | gene rule | PMID
Acetyl-CoA:acetyl-CoA C-acetyltransferase | 2 Acetyl-CoA <=> CoA + Acetoacetyl-CoA | cytosol | 2.3.1.16, 2.3.1.9 | BCPNCO_14705 or BCPNCO_19510 | -
Isopentenyl-diphosphate delta3-delta2-isomerase | Isopentenyldiphosphate <=> DMAPP | cytosol | 5.3.3.2 | - | -
butanoyl-CoA:acetyl-CoA C-butanoyltransferase | Acetyl-CoA + Butyryl-CoA <=> CoA + 3-Oxohexanoyl-CoA | cytosol | 2.3.1.9, 2.3.1.16 | BCPNCO_14705 or BCPNCO_19510 | -
ATP:(R)-mevalonate 5-phosphotransferase | ATP + Mevalonic acid => H+ + ADP + 5-phosphomevalonate | cytosol | 2.7.1.36 | BCPNCO_15600 | -
Isopentenyl phosphate isomerase | Isopentenyl phosphate <=> DMAP | cytosol | 5.3.3.2 | - | -

Genes: BCPNCO_14705, BCPNCO_19510, BCPNCO_15600

Subsystem: isoprene biosynthesis II (engineered)